One subsystem of BT (cumbof/muODE), a genome-scale metabolic model of an organism or community that the file does not name: 6 reactions and 2 genes.

- H2O + Dodecanoyl-ACP => H+ + ACP + ddca in the cytosol. Dodecanoyl-[acyl-carrier-protein] hydrolase (EC 3.1.2.21), encoded by CP092641_1_368 or CP092641_1_3821.
- H2O + Decanoyl-ACP => H+ + ACP + Decanoate in the cytosol. fatty-acyl-ACP hydrolase (EC 3.1.2.14), no gene assigned.
- H2O + Myristoyl-ACP => H+ + ACP + Myristic acid in the cytosol. fatty-acyl-ACP hydrolase (EC 3.1.2.14), no gene assigned.
- H2O + Octanoyl-ACP => H+ + ACP + octanoate in the cytosol. fatty-acyl-ACP hydrolase (EC 3.1.2.14), no gene assigned.
- H2O + Octadecanoyl-ACP => H+ + ACP + ocdca in the cytosol. fatty-acyl-ACP hydrolase (EC 3.1.2.14), no gene assigned.
- H2O + Stearoyl-[acyl-carrier protein] => H+ + ACP + ocdca in the cytosol. RXN-9548 (EC 3.1.2.14), no gene assigned.

Genes: CP092641_1_368, CP092641_1_3821

Subsystem: bacterial bioluminescence